One subsystem of . (ModelSEED/MicrobiomeNotebooks), a genome-scale metabolic model of Butyricimonas virosa DSM 23226: 6 reactions.
The model file names no subsystems; reactions are grouped by the subsystem or pathway that their identifiers have in BiGG, VMH, KEGG or MetaCyc, so a group may be only a fragment of its pathway.

1. rxn43971_c0, EC 4.2.3.153
   2 Glyceraldehyde3-phosphate -> (4-formyl-2-furyl)methyl phosphate + 2 H2O + Phosphate  (cytosol)

2. rxn47122_c0, EC 2.6.1.108
   L-Alanine + (4-formyl-2-furyl)methyl phosphate -> 2-methylamine-furan phosphate + Pyruvate  (cytosol)

3. rxn48557_c0, EC 2.7.4.31
   ATP + H+ + 2-methylamine-furan phosphate -> 5-(aminomethyl)-3-furanmethanol diphosphate + ADP  (cytosol)

4. rxn41725_c0, EC 2.5.1.131
   (2S)-2-azaniumyl-5-{[2-(4-hydroxyphenyl)ethyl]amino}-5-oxopentanoate + 5-(aminomethyl)-3-furanmethanol diphosphate -> PPi + H+ + (2S)-2-azaniumyl-5-{[2-(4-{[5-(azaniumylmethyl)furan-3-yl]methoxy}phenyl)ethyl]amino}-5-oxopentanoate  (cytosol)

5. rxn42902_c0
   (2S)-2-azaniumyl-5-{[2-(4-{[5-(azaniumylmethyl)furan-3-yl]methoxy}phenyl)ethyl]amino}-5-oxopentanoate + 2 L-Glutamate -> 2 H2O + methanofuran b  (cytosol)

6. rxn47516_c0, EC 6.3.4.24
   ATP + L-Glutamate + Tyramine -> (2S)-2-azaniumyl-5-{[2-(4-hydroxyphenyl)ethyl]amino}-5-oxopentanoate + ADP + Phosphate + H+  (cytosol)

Subsystem: methanofuran biosynthesis